Cardiolipin Biosynthesis CL(20:4(5Z,8Z,11Z,14Z)/20:5(5Z,8Z,11Z,14Z,17Z)/20:3(11Z,14Z,17Z)/18:2(9Z,12Z)) (SMP0337899)

Organism: Mus musculus
Category: Metabolite Pathway / Metabolic

Summary:
Cardiolipin (CL) is an important component of the inner mitochondrial membrane where it constitutes about 20% of the total lipid composition. It is essential for the optimal function of numerous enzymes that are involved in mitochondrial energy metabolism (Wikipedia). Cardiolipin biosynthesis occurs mainly in the mitochondria, but there also exists an alternative synthesis route for CDP-diacylglycerol that takes place in the endoplasmic reticulum. This second route may supplement this pathway. All membrane-localized enzymes are coloured dark green in the image. First, dihydroxyacetone phosphate (or glycerone phosphate) from glycolysis is used by the cytosolic enzyme glycerol-3-phosphate dehydrogenase [NAD(+)] to synthesize sn-glycerol 3-phosphate. Second, the mitochondrial outer membrane enzyme glycerol-3-phosphate acyltransferase esterifies an acyl-group to the sn-1 position of sn-glycerol 3-phosphate to form 1-acyl-sn-glycerol 3-phosphate (lysophosphatidic acid or LPA). Third, the enzyme 1-acyl-sn-glycerol-3-phosphate acyltransferase converts LPA into phosphatidic acid (PA or 1,2-diacyl-sn-glycerol 3-phosphate) by esterifying an acyl-group to the sn-2 position of the glycerol backbone. PA is then transferred to the inner mitochondrial membrane to continue cardiolipin synthesis. Fourth, magnesium-dependent phosphatidate cytidylyltransferase catalyzes the conversion of PA into CDP-diacylglycerol. Fifth, CDP-diacylglycerol--glycerol-3-phosphate 3-phosphatidyltransferase synthesizes phosphatidylglycerophosphate (PGP). Sixth, phosphatidylglycerophosphatase and protein-tyrosine phosphatase dephosphorylates PGP to form phosphatidylglycerol (PG). Last, cardiolipin synthase catalyzes the synthesis of cardiolipin by transferring a phosphatidyl group from a second CDP-diacylglycerol to PG. It requires a divalent metal cation cofactor.

References:
PMID 3027100, PMID 3755721, PMID 3015943, PMID 1721057, PMID 16682971, PMID 16141072